One subsystem of AGORA2 Salmonella enterica subsp enterica serovar Enteritidis str 648899 3 17, a genome-scale metabolic model of Salmonella enterica subsp enterica serovar Enteritidis str 648899 3 17, version 2.01: 8 reactions and 20 genes.

1. N-acetylglutamate synthase, EC 2.3.1.1
   Acetyl-CoA + L-glutamate => N-acetyl-L-glutamate(2-) + CoA + H+  (cytosol)
   Genes: 984221.3.2434_1.peg

2. Acetylornithine deacetylase, reversible, EC 3.5.1.14, 3.5.1.16
   N(2)-acetyl-L-ornithine + H2O <=> Acetate + Ornithine  (cytosol)
   Genes: 984221.3.1481_14.peg or 984221.3.3853_10.peg or 984221.3.4674_8.peg

3. Glycine Amidinotransferase, Cytosolic, EC 2.1.4.1
   L-arginine + Glycine <=> guanidinoacetic acid + Ornithine  (cytosol)
   Genes: SEEE9317_RS46315 or SEEE9317_RS31160 or WP_000130175.1 or SEEE9317_RS28955

4. ornithine carbamoyltransferase, EC 2.1.3.3
   Carbamoyl phosphate + Ornithine <=> L-citrulline + H+ + phosphate  (cytosol)
   Genes: 984221.3.16_21.peg or 984221.3.9_21.peg

5. Ornithine Decarboxylase, EC 4.1.1.17
   H+ + Ornithine => CO2 + Putrescine  (cytosol)
   Genes: (SEEE9317_RS36855 or WP_001292402.1 or SEEE9317_RS37630 or WP_000839732.1) or (SEEE9317_RS35360 or WP_000056599.1 or WP_000132307.1 or SEEE9317_RS36350)

6. Spermidine Synthase, EC 2.5.1.16
   S-Adenosylmethioninamine + Putrescine => 5-Methylthioadenosine + H+ + Spermidine  (cytosol)
   Genes: SEEE9317_RS45435

7. N-acetyl-g-glutamyl-phosphate reductase, EC 1.2.1.38
   2-acetamido-5-oxopentanoate + NADP+ + phosphate <=> N-acetyl-L-gamma-glutamyl phosphate(3-) + H+ + NADPH  (cytosol)
   Genes: 984221.3.1382.peg

8. L-Glutamate 5-Semialdehyde Dehydratase (Spontaneous)
   L-Glutamate 5-semialdehyde => 1-Pyrroline-5-carboxylate + H2O + H+  (cytosol)

Genes: 984221.3.2434_1.peg, 984221.3.1481_14.peg, 984221.3.3853_10.peg, 984221.3.4674_8.peg, 984221.3.1382.peg, SEEE9317_RS46315, SEEE9317_RS31160, WP_000130175.1, SEEE9317_RS28955, 984221.3.16_21.peg, 984221.3.9_21.peg, SEEE9317_RS36855, WP_001292402.1, SEEE9317_RS37630, WP_000839732.1, SEEE9317_RS35360, WP_000056599.1, WP_000132307.1, SEEE9317_RS36350, SEEE9317_RS45435

Subsystem: Urea cycle